One subsystem of AGORA2 Staphylococcus aureus M0539, a genome-scale metabolic model of Staphylococcus aureus M0539, version 2.01: 8 reactions and 8 genes.

- L-alanine + H2O + NAD+ → H+ + NADH + Ammonium + Pyruvate in the cytosol. L-alanine dehydrogenase (EC 1.4.1.1), encoded by 1158685.3.2179.peg or 1158685.3.2499.peg.
- L-alanine ⇌ D-alanine in the cytosol. Alanine Racemase (EC 5.1.1.1), encoded by 1158685.3.148.peg. Rhea 20252; KEGG R00401; MetaNetX MNXR95693.
- 2 D-alanine + ATP → ADP + D-Alanyl-D-alanine + H+ + phosphate in the cytosol. D-alanine--D-alanine ligase (EC 6.3.2.4), no gene assigned. MetaNetX MNXR614.
- N(omega)-(L-Arginino)succinate ⇌ L-arginine + Fumarate in the cytosol. Argininosuccinate Lyase (EC 4.3.2.1), encoded by 1158685.3.1683_26.peg or 1158685.3.2695_25.peg. Rhea 24023; KEGG R01086; MetaNetX MNXR95948.
- L-aspartate + ATP + L-citrulline → AMP + N(omega)-(L-Arginino)succinate + H+ + Diphosphate in the cytosol. Argininosuccinate Synthase (EC 6.3.4.5), encoded by 1158685.3.1684_23.peg. Rhea 10935; KEGG R01954; MetaNetX MNXR95949.
- L-aspartate + ATP + L-glutamine + H2O → AMP + L-asparagine + L-glutamate + H+ + Diphosphate in the cytosol. Asparagine Synthase (Glutamine-Hydrolysing) (EC 6.3.5.4), no gene assigned. Rhea 12231; KEGG R00578; MetaNetX MNXR96059.
- L-asparagine + H2O → L-aspartate + Ammonium in the cytosol. L-Asparagine Amidohydrolase / Cyanoamino Acid Metabolism / Nitrogen Metabolism Ec:3.5.1.1 Ec:3.5.1.38, encoded by 1158685.3.2217_15.peg. MetaNetX MNXR81754.
- 2-Oxoglutarate + L-aspartate ⇌ L-glutamate + Oxaloacetate in the cytosol. Aspartate Transaminase (EC 2.6.1.1), encoded by 1158685.3.31.peg. Rhea 21827; KEGG R00355; MetaNetX MNXR96079.

Subsystem: Alanine and aspartate metabolism